Metabolic pathways - Paenibacillus kribbensis (part 3 of 8)
KEGG pathway pkb01100
Organism: Paenibacillus kribbensis (Prokaryotes > Bacteria > Bacilli > Paenibacillus)
Genes are placed on KEGG's reference pathway by orthology. The organism may not use every step.

## Shikimate pathway, phosphoenolpyruvate + erythrose-4P => chorismate (module M00022, complete in this genome)
Step 2: 2-Dehydro-3-deoxy-D-arabino-heptonate 7-phosphate <=> 3-Dehydroquinate. 2-Dehydro-3-deoxy-D-arabino-heptonate 7-phosphate <=> 3-Dehydroquinate + Orthophosphate (R03083, EC 4.2.3.4). Catalysed by 3-dehydroquinate synthase: B4V02_10520.
Step 3: 3-Dehydroquinate <=> 3-Dehydroshikimate. 3-Dehydroquinate <=> 3-Dehydroshikimate + H2O (R03084, EC 4.2.1.10). Catalysed by 3-dehydroquinate dehydratase I: B4V02_20600.
Step 4: 3-Dehydroshikimate <=> Shikimate. Shikimate + NADP+ <=> 3-Dehydroshikimate + NADPH + H+ (R02413, EC 1.1.1.25). Catalysed by shikimate dehydrogenase: B4V02_08190.
Step 5: Shikimate <=> Shikimate 3-phosphate. ATP + Shikimate <=> ADP + Shikimate 3-phosphate (R02412, EC 2.7.1.71). Catalysed by shikimate kinase: B4V02_20595.
Step 6: Shikimate 3-phosphate <=> 5-O-(1-Carboxyvinyl)-3-phosphoshikimate. Phosphoenolpyruvate + Shikimate 3-phosphate <=> Orthophosphate + 5-O-(1-Carboxyvinyl)-3-phosphoshikimate (R03460, EC 2.5.1.19). Catalysed by 3-phosphoshikimate 1-carboxyvinyltransferase: B4V02_09425.
Step 7: 5-O-(1-Carboxyvinyl)-3-phosphoshikimate <=> Chorismate. 5-O-(1-Carboxyvinyl)-3-phosphoshikimate <=> Chorismate + Orthophosphate (R01714, EC 4.2.3.5). Catalysed by chorismate synthase: B4V02_10515.

## UDP-MurNAc biosynthesis, Fru-6P => UDP-MurNAc (module M00995, complete in this genome)
Step 1: D-Fructose 6-phosphate <=> D-Glucosamine 6-phosphate. L-Glutamine + D-Fructose 6-phosphate <=> L-Glutamate + D-Glucosamine 6-phosphate (R00768, EC 2.6.1.16). Catalysed by glutamine---fructose-6-phosphate transaminase (isomerizing): B4V02_03195.
Step 2: D-Glucosamine 6-phosphate <=> alpha-D-Glucosamine 1-phosphate. alpha-D-Glucosamine 1-phosphate <=> D-Glucosamine 6-phosphate (R02060, EC 5.4.2.10). Catalysed by phosphoglucosamine mutase: B4V02_03190.
Step 3: alpha-D-Glucosamine 1-phosphate <=> N-Acetyl-alpha-D-glucosamine 1-phosphate. Acetyl-CoA + alpha-D-Glucosamine 1-phosphate <=> CoA + N-Acetyl-alpha-D-glucosamine 1-phosphate (R05332, EC 2.3.1.157). Catalysed by bifunctional UDP-N-acetylglucosamine pyrophosphorylase / glucosamine-1-phosphate N-acetyltransferase: B4V02_25050.
Step 4: N-Acetyl-alpha-D-glucosamine 1-phosphate <=> UDP-N-acetyl-alpha-D-glucosamine. UTP + N-Acetyl-alpha-D-glucosamine 1-phosphate <=> Diphosphate + UDP-N-acetyl-alpha-D-glucosamine (R00416, EC 2.7.7.23). Catalysed by bifunctional UDP-N-acetylglucosamine pyrophosphorylase / glucosamine-1-phosphate N-acetyltransferase: B4V02_25050.
Step 5: UDP-N-acetyl-alpha-D-glucosamine <=> UDP-N-acetyl-3-(1-carboxyvinyl)-D-glucosamine. Phosphoenolpyruvate + UDP-N-acetyl-alpha-D-glucosamine <=> UDP-N-acetyl-3-(1-carboxyvinyl)-D-glucosamine + Orthophosphate (R00660, EC 2.5.1.7). Catalysed by UDP-N-acetylglucosamine 1-carboxyvinyltransferase: B4V02_02035, B4V02_08745, B4V02_24560.
Step 6: UDP-N-acetyl-3-(1-carboxyvinyl)-D-glucosamine <=> UDP-N-acetylmuramate. UDP-N-acetylmuramate + NAD+ <=> UDP-N-acetyl-3-(1-carboxyvinyl)-D-glucosamine + NADH + H+ (R03191, EC 1.3.1.98). Catalysed by UDP-N-acetylmuramate dehydrogenase: B4V02_08740. Alternatively: UDP-N-acetylmuramate + NADP+ <=> UDP-N-acetyl-3-(1-carboxyvinyl)-D-glucosamine + NADPH + H+ (R03192, EC 1.3.1.98). Catalysed by UDP-N-acetylmuramate dehydrogenase: B4V02_08740.

## Pyrimidine deoxyribonucleotide biosynthesis, UDP => dTTP (module M00938, complete in this genome)
Step 1: UDP <=> dUDP. Reaction R02018 (B4V02_15950, B4V02_22650, B4V02_15955, B4V02_22655), as in step 7 of module M00053.
Step 2: dUDP <=> dUTP. Reaction R02331 (B4V02_10505), as in step 8 of module M00053.
Step 3: dUTP <=> dUMP. dUTP + H2O <=> dUMP + Diphosphate (R02100, EC 3.6.1.23). Catalysed by dUTP diphosphatase: B4V02_15075.
Step 4: dUMP <=> dTMP. dUMP + 5,10-Methylenetetrahydrofolate <=> Dihydrofolate + dTMP (R02101, EC 2.1.1.45). Catalysed by thymidylate synthase: B4V02_11525.
Step 5: dTMP <=> dTDP. ATP + dTMP <=> ADP + dTDP (R02094, EC 2.7.4.9). Catalysed by dTMP kinase: B4V02_25150.
Step 6: dTDP <=> dTTP. ATP + dTDP <=> ADP + dTTP (R02093, EC 2.7.4.6). Catalysed by nucleoside-diphosphate kinase: B4V02_10505.

## Ornithine biosynthesis, glutamate => ornithine (module M00028, complete in this genome)
Step 1: L-Glutamate <=> N-Acetyl-L-glutamate. Acetyl-CoA + L-Glutamate <=> CoA + N-Acetyl-L-glutamate (R00259, EC 2.3.1.1). Catalysed by amino-acid N-acetyltransferase: B4V02_08310; glutamate N-acetyltransferase / amino-acid N-acetyltransferase: B4V02_02360; N-acetylglutamate synthase: B4V02_05515.
Step 2: N-Acetyl-L-glutamate <=> N-Acetyl-L-glutamate 5-phosphate. ATP + N-Acetyl-L-glutamate <=> ADP + N-Acetyl-L-glutamate 5-phosphate (R02649, EC 2.7.2.8). Catalysed by acetylglutamate kinase: B4V02_02365.
Step 3: N-Acetyl-L-glutamate 5-phosphate <=> N-Acetyl-L-glutamate 5-semialdehyde. N-Acetyl-L-glutamate 5-semialdehyde + Orthophosphate + NADP+ <=> N-Acetyl-L-glutamate 5-phosphate + NADPH + H+ (R03443, EC 1.2.1.38). Catalysed by N-acetyl-gamma-glutamyl-phosphate reductase: B4V02_02355.
Step 4: N-Acetyl-L-glutamate 5-semialdehyde <=> N-Acetylornithine. N-Acetylornithine + 2-Oxoglutarate <=> N-Acetyl-L-glutamate 5-semialdehyde + L-Glutamate (R02283, EC 2.6.1.11). Catalysed by acetylornithine/N-succinyldiaminopimelate aminotransferase: B4V02_02370.
Step 5: N-Acetylornithine <=> L-Ornithine. N-Acetylornithine + L-Glutamate <=> L-Ornithine + N-Acetyl-L-glutamate (R02282, EC 2.3.1.35). Catalysed by glutamate N-acetyltransferase / amino-acid N-acetyltransferase: B4V02_02360.

## Guanine ribonucleotide biosynthesis, IMP => GDP,GTP (module M00050, complete in this genome)
Step 1: IMP <=> Xanthosine 5'-phosphate. IMP + NAD+ + H2O <=> Xanthosine 5'-phosphate + NADH + H+ (R01130, EC 1.1.1.205). Catalysed by IMP dehydrogenase: B4V02_24795.
Step 2: Xanthosine 5'-phosphate <=> GMP. ATP + Xanthosine 5'-phosphate + Ammonia <=> AMP + Diphosphate + GMP (R01230, EC 6.3.5.2). Catalysed by GMP synthase (glutamine-hydrolysing): B4V02_21320. Alternatively: ATP + Xanthosine 5'-phosphate + L-Glutamine + H2O <=> AMP + Diphosphate + GMP + L-Glutamate (R01231, EC 6.3.5.2). Catalysed by GMP synthase (glutamine-hydrolysing): B4V02_21320.
Step 3: GMP <=> GDP. ATP + GMP <=> ADP + GDP (R00332, EC 2.7.4.8). Catalysed by guanylate kinase: B4V02_09625.
Step 4: GDP <=> GTP. ATP + GDP <=> ADP + GTP (R00330, EC 2.7.4.6). Catalysed by nucleoside-diphosphate kinase: B4V02_10505.

## Pyrimidine ribonucleotide biosynthesis, UMP => UDP/UTP,CDP/CTP (module M00052, complete in this genome)
Step 1: UMP <=> UDP. ATP + UMP <=> ADP + UDP (R00158, EC 2.7.4.22). Catalysed by uridylate kinase: B4V02_15180.
Step 2: UDP <=> UTP. ATP + UDP <=> ADP + UTP (R00156, EC 2.7.4.6). Catalysed by nucleoside-diphosphate kinase: B4V02_10505.
Step 3: UTP <=> CTP. ATP + UTP + Ammonia <=> ADP + Orthophosphate + CTP (R00571, EC 6.3.4.2). Catalysed by CTP synthase: B4V02_24575. Alternatively: ATP + UTP + L-Glutamine + H2O <=> ADP + Orthophosphate + CTP + L-Glutamate (R00573, EC 6.3.4.2). Catalysed by CTP synthase: B4V02_24575.
Step 4: CTP <=> CDP. ATP + CDP <=> ADP + CTP (R00570, EC 2.7.4.6). Catalysed by nucleoside-diphosphate kinase: B4V02_10505.

## NAD biosynthesis, aspartate => quinolinate => NAD (module M00115, complete in this genome)
Step 1: L-Aspartate <=> Iminoaspartate. L-Aspartate + Oxygen <=> Iminoaspartate + Hydrogen peroxide (R00481, EC 1.4.3.16). Catalysed by L-aspartate oxidase: B4V02_24940.
Step 2: Iminoaspartate <=> Quinolinate. Quinolinate + 2 H2O + Orthophosphate <=> Iminoaspartate + Glycerone phosphate (R04292, EC 2.5.1.72). Catalysed by quinolinate synthase: B4V02_13710.
Step 3: Quinolinate <=> Nicotinate D-ribonucleotide. Nicotinate D-ribonucleotide + Diphosphate + CO2 <=> Quinolinate + 5-Phospho-alpha-D-ribose 1-diphosphate (R03348, EC 2.4.2.19). Catalysed by nicotinate-nucleotide pyrophosphorylase (carboxylating): B4V02_24935.
Step 4: Nicotinate D-ribonucleotide <=> Deamino-NAD+. ATP + Nicotinate D-ribonucleotide <=> Diphosphate + Deamino-NAD+ (R03005, EC 2.7.7.18). Catalysed by nicotinate-nucleotide adenylyltransferase: nadD (B4V02_08200).
Step 5: Deamino-NAD+ <=> NAD+. ATP + Deamino-NAD+ + Ammonia <=> AMP + Diphosphate + NAD+ (R00189, EC 6.3.1.5). Catalysed by NAD+ synthase: B4V02_21585.

## Pantothenate biosynthesis, valine/L-aspartate => pantothenate (module M00119, complete in this genome)
Step 1: L-Valine <=> 3-Methyl-2-oxobutanoic acid. Reaction R01214 (B4V02_06085), as in step 5 of module M00019.
Step 2: 3-Methyl-2-oxobutanoic acid <=> 2-Dehydropantoate. 5,10-Methylenetetrahydrofolate + 3-Methyl-2-oxobutanoic acid + H2O <=> Tetrahydrofolate + 2-Dehydropantoate (R01226, EC 2.1.2.11). Catalysed by 3-methyl-2-oxobutanoate hydroxymethyltransferase: B4V02_10670.
Step 3: 2-Dehydropantoate <=> (R)-Pantoate. (R)-Pantoate + NADP+ <=> 2-Dehydropantoate + NADPH + H+ (R02472, EC 1.1.1.169). Catalysed by 2-dehydropantoate 2-reductase: B4V02_08645.
Step 4: New starting compound: L-Aspartate <=> beta-Alanine. L-Aspartate <=> beta-Alanine + CO2 (R00489, EC 4.1.1.11). Catalysed by aspartate 1-decarboxylase: B4V02_10680.
Step 5: (R)-Pantoate + beta-Alanine <=> Pantothenate. ATP + (R)-Pantoate + beta-Alanine <=> AMP + Diphosphate + Pantothenate (R02473, EC 6.3.2.1). Catalysed by pantoate--beta-alanine ligase: B4V02_10675.

## Coenzyme A biosynthesis, pantothenate => CoA (module M00120, complete in this genome)
Step 1: Pantothenate <=> D-4'-Phosphopantothenate. ATP + Pantothenate <=> ADP + D-4'-Phosphopantothenate (R03018, EC 2.7.1.33). Catalysed by type III pantothenate kinase: B4V02_24930.
Step 2: D-4'-Phosphopantothenate <=> (R)-4'-Phosphopantothenoyl-L-cysteine. CTP + D-4'-Phosphopantothenate + L-Cysteine <=> CMP + Diphosphate + (R)-4'-Phosphopantothenoyl-L-cysteine (R04231, EC 6.3.2.5). Catalysed by phosphopantothenoylcysteine decarboxylase / phosphopantothenate---cysteine ligase: B4V02_09635.
Step 3: (R)-4'-Phosphopantothenoyl-L-cysteine <=> Pantetheine 4'-phosphate. (R)-4'-Phosphopantothenoyl-L-cysteine <=> Pantetheine 4'-phosphate + CO2 (R03269, EC 4.1.1.36). Catalysed by phosphopantothenoylcysteine decarboxylase / phosphopantothenate---cysteine ligase: B4V02_09635.
Step 4: Pantetheine 4'-phosphate <=> Dephospho-CoA. ATP + Pantetheine 4'-phosphate <=> Diphosphate + Dephospho-CoA (R03035, EC 2.7.7.3). Catalysed by pantetheine-phosphate adenylyltransferase: B4V02_15585.
Step 5: Dephospho-CoA <=> CoA. ATP + Dephospho-CoA <=> ADP + CoA (R00130, EC 2.7.1.24). Catalysed by dephospho-CoA kinase: B4V02_16955.

## Biotin biosynthesis, pimeloyl-ACP/CoA => biotin (module M00123, complete in this genome)
Step 1: Pimeloyl-[acyl-carrier protein] <=> 8-Amino-7-oxononanoate. Pimeloyl-[acyl-carrier protein] + L-Alanine <=> 8-Amino-7-oxononanoate + Acyl-carrier protein + CO2 (R10124, EC 2.3.1.47). Catalysed by 8-amino-7-oxononanoate synthase: B4V02_22715.
Step 2: New starting compound: Pimeloyl-CoA <=> 8-Amino-7-oxononanoate. Pimeloyl-CoA + L-Alanine <=> 8-Amino-7-oxononanoate + CoA + CO2 (R03210, EC 2.3.1.47). Catalysed by 8-amino-7-oxononanoate synthase: B4V02_22715.
Step 3: 8-Amino-7-oxononanoate <=> 7,8-Diaminononanoate. S-Adenosyl-L-methionine + 8-Amino-7-oxononanoate <=> S-Adenosyl-4-methylthio-2-oxobutanoate + 7,8-Diaminononanoate (R03231, EC 2.6.1.62). Catalysed by adenosylmethionine---8-amino-7-oxononanoate aminotransferase: B4V02_22705.
Step 4: 7,8-Diaminononanoate <=> Dethiobiotin. ATP + 7,8-Diaminononanoate + CO2 <=> ADP + Orthophosphate + Dethiobiotin (R03182, EC 6.3.3.3). Catalysed by dethiobiotin synthetase: B4V02_22710.
Step 5: Dethiobiotin <=> Biotin. Dethiobiotin + Sulfur donor + 2 S-Adenosyl-L-methionine + 2 e- + 2 H+ <=> Biotin + 2 L-Methionine + 2 5'-Deoxyadenosine (R01078, EC 2.8.1.6). Catalysed by biotin synthase: B4V02_10870, B4V02_11850.

## Galacturonate degradation, bacteria, galacturonate => pyruvate + glyceraldehyde-3P (module M00631, complete in this genome)
Step 1: D-Galacturonate <=> D-Tagaturonate (R01983, EC 5.3.1.12). Catalysed by glucuronate isomerase: B4V02_14585, B4V02_22300.
Step 2: D-Tagaturonate <=> D-Altronate. D-Altronate + NAD+ <=> D-Tagaturonate + NADH + H+ (R02555, EC 1.1.1.58). Catalysed by tagaturonate reductase: B4V02_14565.
Step 3: D-Altronate <=> 2-Dehydro-3-deoxy-D-gluconate. D-Altronate <=> 2-Dehydro-3-deoxy-D-gluconate + H2O (R01540, EC 4.2.1.7). Catalysed by altronate hydrolase: B4V02_14560.
Step 4: 2-Dehydro-3-deoxy-D-gluconate <=> 2-Dehydro-3-deoxy-6-phospho-D-gluconate. ATP + 2-Dehydro-3-deoxy-D-gluconate <=> ADP + 2-Dehydro-3-deoxy-6-phospho-D-gluconate (R01541, EC 2.7.1.45). Catalysed by 2-dehydro-3-deoxygluconokinase: B4V02_01160.
Step 5: 2-Dehydro-3-deoxy-6-phospho-D-gluconate <=> Pyruvate + D-Glyceraldehyde 3-phosphate. 2-Dehydro-3-deoxy-6-phospho-D-gluconate <=> D-Glyceraldehyde 3-phosphate + Pyruvate (R05605, EC 4.1.2.14). Catalysed by 2-dehydro-3-deoxyphosphogluconate aldolase / (4S)-4-hydroxy-2-oxoglutarate aldolase: B4V02_01170, B4V02_23875.

## Molybdenum cofactor biosynthesis, GTP => molybdenum cofactor (module M00880, complete in this genome)
Step 1: GTP <=> (8S)-3',8-Cyclo-7,8-dihydroguanosine 5'-triphosphate. GTP + S-Adenosyl-L-methionine + Reduced acceptor <=> (8S)-3',8-Cyclo-7,8-dihydroguanosine 5'-triphosphate + 5'-Deoxyadenosine + L-Methionine + Acceptor (R09394, EC 4.1.99.22). Catalysed by GTP 3',8-cyclase: B4V02_07495, B4V02_07950.
Step 2: (8S)-3',8-Cyclo-7,8-dihydroguanosine 5'-triphosphate <=> Precursor Z. (8S)-3',8-Cyclo-7,8-dihydroguanosine 5'-triphosphate + H2O <=> Precursor Z + Diphosphate (R11372, EC 4.6.1.17). Catalysed by cyclic pyranopterin monophosphate synthase: B4V02_19000.
Step 3: Precursor Z <=> Molybdopterin. Precursor Z + 2 Thiocarboxy-[sulfur-carrier protein] <=> Molybdopterin + 2 Sulfur-carrier protein (R09395, EC 2.8.1.12). Catalysed by molybdopterin synthase catalytic subunit: B4V02_07485; MoaE-MoaD fusion protein: B4V02_07965.
Step 4: Molybdopterin <=> Adenylated molybdopterin. ATP + Molybdopterin <=> Diphosphate + Adenylated molybdopterin (R09726, EC 2.7.7.75). Catalysed by molybdopterin adenylyltransferase: B4V02_14910; molybdopterin adenylyltransferase: B4V02_18995.
Step 5: Adenylated molybdopterin <=> Molybdoenzyme molybdenum cofactor. Adenylated molybdopterin + Molybdate <=> Molybdoenzyme molybdenum cofactor + AMP + H2O (R09735, EC 2.10.1.1). Catalysed by molybdopterin molybdotransferase: B4V02_11660.

## Adenine ribonucleotide biosynthesis, IMP => ADP,ATP (module M00049, complete in this genome)
Step 1: IMP <=> N6-(1,2-Dicarboxyethyl)-AMP. GTP + IMP + L-Aspartate <=> GDP + Orthophosphate + N6-(1,2-Dicarboxyethyl)-AMP (R01135, EC 6.3.4.4). Catalysed by adenylosuccinate synthase: B4V02_25405.
Step 2: N6-(1,2-Dicarboxyethyl)-AMP <=> AMP. N6-(1,2-Dicarboxyethyl)-AMP <=> Fumarate + AMP (R01083, EC 4.3.2.2). Catalysed by adenylosuccinate lyase: B4V02_21255.
Step 3: AMP <=> ADP. ATP + AMP <=> 2 ADP (R00127, EC 2.7.4.3). Catalysed by adenylate kinase: B4V02_02980.
Step 4: ADP <=> ATP. ATP + NDP <=> ADP + Nucleoside triphosphate (R00331, EC 2.7.4.6). Catalysed by nucleoside-diphosphate kinase: B4V02_10505.

## C1-unit interconversion, prokaryotes (module M00140, complete in this genome)
Step 1: Tetrahydrofolate <=> 5,10-Methylenetetrahydrofolate. 5,10-Methylenetetrahydrofolate + Glycine + H2O <=> Tetrahydrofolate + L-Serine (R00945, EC 2.1.2.1). Catalysed by glycine hydroxymethyltransferase: B4V02_01960.
Step 2: 5,10-Methylenetetrahydrofolate <=> 5,10-Methenyltetrahydrofolate. 5,10-Methylenetetrahydrofolate + NADP+ <=> 5,10-Methenyltetrahydrofolate + NADPH (R01220, EC 1.5.1.5). Catalysed by methylenetetrahydrofolate dehydrogenase (NADP+) / methenyltetrahydrofolate cyclohydrolase: B4V02_10045, B4V02_20665.
Step 3: 5,10-Methenyltetrahydrofolate <=> 10-Formyltetrahydrofolate. 5,10-Methenyltetrahydrofolate + H2O <=> 10-Formyltetrahydrofolate + H+ (R01655, EC 3.5.4.9). Catalysed by methylenetetrahydrofolate dehydrogenase (NADP+) / methenyltetrahydrofolate cyclohydrolase: B4V02_10045, B4V02_20665; methenyltetrahydrofolate cyclohydrolase: B4V02_20670.
Step 4: 10-Formyltetrahydrofolate <=> Tetrahydrofolate. Tetrahydrofolate + Formate + ATP <=> ADP + Orthophosphate + 10-Formyltetrahydrofolate (R00943, EC 6.3.4.3). Catalysed by formate--tetrahydrofolate ligase: B4V02_18800.

## Formaldehyde assimilation, ribulose monophosphate pathway (module M00345, complete in this genome)
Step 1: D-Ribulose 5-phosphate + Formaldehyde <=> D-arabino-Hex-3-ulose 6-phosphate (R05338, EC 4.1.2.43). Catalysed by 3-hexulose-6-phosphate synthase: B4V02_00905.
Step 2: D-arabino-Hex-3-ulose 6-phosphate <=> D-Fructose 6-phosphate (R05339, EC 5.3.1.27). Catalysed by 6-phospho-3-hexuloisomerase: B4V02_00900.
Step 3: D-Fructose 6-phosphate <=> D-Fructose 1,6-bisphosphate. Reaction R00756 (B4V02_16355), as in step 3 of module M00001.
Step 4: D-Fructose 1,6-bisphosphate <=> D-Glyceraldehyde 3-phosphate. Reaction R01068 (B4V02_24565), as in step 4 of module M00001.

## Glycine cleavage system (module M00621, complete in this genome)
Step 1: Glycine + Lipoylprotein <=> [Protein]-S8-aminomethyldihydrolipoyllysine + CO2 (R03425, EC 1.4.4.2). Catalysed by glycine cleavage system P protein (glycine dehydrogenase) subunit 1: B4V02_06695; glycine cleavage system P protein (glycine dehydrogenase) subunit 2: B4V02_06690.
Step 2: [Protein]-S8-aminomethyldihydrolipoyllysine + Tetrahydrofolate <=> Dihydrolipoylprotein + 5,10-Methylenetetrahydrofolate + Ammonia (R04125, EC 2.1.2.10). Catalysed by glycine cleavage system T protein (aminomethyltransferase): B4V02_06700.
Step 3: Dihydrolipoylprotein <=> Lipoylprotein. Dihydrolipoylprotein + NAD+ <=> Lipoylprotein + NADH + H+ (R03815, EC 1.8.1.4). Catalysed by dihydrolipoyl dehydrogenase: B4V02_10135, B4V02_11520, B4V02_16840.
Step 4: From the substrate of step 2: Glycine + Tetrahydrofolate <=> Ammonia + 5,10-Methylenetetrahydrofolate. Glycine + Tetrahydrofolate + NAD+ <=> 5,10-Methylenetetrahydrofolate + Ammonia + CO2 + NADH + H+ (R01221, EC 1.4.1.27). Catalysed by glycine cleavage system P protein (glycine dehydrogenase) subunit 1: B4V02_06695; glycine cleavage system P protein (glycine dehydrogenase) subunit 2: B4V02_06690; dihydrolipoyl dehydrogenase: B4V02_10135, B4V02_11520, B4V02_16840; glycine cleavage system T protein (aminomethyltransferase): B4V02_06700; glycine cleavage system H protein: B4V02_06705.

## Galactose degradation, Leloir pathway, galactose => alpha-D-glucose-1P (module M00632, complete in this genome)
Step 1: D-Galactose <=> alpha-D-Galactose (R10619, EC 5.1.3.3). Catalysed by aldose 1-epimerase: B4V02_04680, B4V02_11880.
Step 2: alpha-D-Galactose <=> alpha-D-Galactose 1-phosphate. ATP + alpha-D-Galactose <=> ADP + alpha-D-Galactose 1-phosphate (R01092, EC 2.7.1.6). Catalysed by galactokinase: B4V02_06640, B4V02_19825.
Step 3: alpha-D-Galactose 1-phosphate + UDP-glucose <=> UDP-alpha-D-galactose + D-Glucose 1-phosphate. UDP-glucose + alpha-D-Galactose 1-phosphate <=> D-Glucose 1-phosphate + UDP-alpha-D-galactose (R00955, EC 2.7.7.12). Catalysed by UDPglucose--hexose-1-phosphate uridylyltransferase: B4V02_06650.
Step 4: UDP-alpha-D-galactose <=> UDP-glucose. UDP-glucose <=> UDP-alpha-D-galactose (R00291, EC 5.1.3.2). Catalysed by UDP-glucose 4-epimerase: B4V02_02305, B4V02_05250, B4V02_06645.

## Assimilatory nitrate reduction, nitrate => ammonia (module M00531, complete in this genome)
Step 1: Nitrate <=> Nitrite. Nitrite + Acceptor + H2O <=> Nitrate + Reduced acceptor (R00798, EC 1.7.99.-). Catalysed by nitrate reductase / nitrite oxidoreductase, alpha subunit: B4V02_07440, B4V02_16815; nitrate reductase / nitrite oxidoreductase, beta subunit: B4V02_07445, B4V02_16810; assimilatory nitrate reductase catalytic subunit: B4V02_09330; nitrate reductase gamma subunit: B4V02_07455, B4V02_16800.
Step 2: Nitrite <=> Ammonia. Ammonia + 2 H2O + 6 Oxidized ferredoxin <=> Nitrite + 6 Reduced ferredoxin + 6 H+ (R00790, EC 1.7.7.1). Catalysed by ferredoxin-nitrite reductase: B4V02_02540. Alternatively: Ammonia + 3 NAD+ + 2 H2O <=> Nitrite + 3 NADH + 3 H+ (R00787, EC 1.7.1.4). Catalysed by nitrite reductase [NAD(P)H] small subunit: B4V02_09350, B4V02_21965; nitrite reductase [NAD(P)H] large subunit: B4V02_09325, B4V02_09345, B4V02_21970. Alternatively: Ammonia + 3 NADP+ + 2 H2O <=> Nitrite + 3 NADPH + 3 H+ (R00789, EC 1.7.1.4). Catalysed by nitrite reductase [NAD(P)H] small subunit: B4V02_09350, B4V02_21965; nitrite reductase [NAD(P)H] large subunit: B4V02_09325, B4V02_09345, B4V02_21970.

## Leucine biosynthesis, 2-oxoisovalerate => 2-oxoisocaproate (module M00432, complete in this genome)
Step 1: 3-Methyl-2-oxobutanoic acid + Acetyl-CoA <=> alpha-Isopropylmalate. alpha-Isopropylmalate + CoA <=> Acetyl-CoA + 3-Methyl-2-oxobutanoic acid + H2O (R01213, EC 2.3.3.13). Catalysed by 2-isopropylmalate synthase: B4V02_11890, B4V02_16255, B4V02_17785.
Step 2: alpha-Isopropylmalate => (2R,3S)-3-Isopropylmalate. alpha-Isopropylmalate <=> 2-Isopropylmaleate + H2O (R03968, EC 4.2.1.33). Catalysed by 3-isopropylmalate/(R)-2-methylmalate dehydratase large subunit: B4V02_10920; 3-isopropylmalate/(R)-2-methylmalate dehydratase small subunit: B4V02_10925. Then: (2R,3S)-3-Isopropylmalate <=> 2-Isopropylmaleate + H2O (R04001, EC 4.2.1.33). Catalysed by 3-isopropylmalate/(R)-2-methylmalate dehydratase large subunit: B4V02_10920; 3-isopropylmalate/(R)-2-methylmalate dehydratase small subunit: B4V02_10925.
Step 3: (2R,3S)-3-Isopropylmalate <=> 4-Methyl-2-oxopentanoate. (2R,3S)-3-Isopropylmalate + NAD+ <=> (2S)-2-Isopropyl-3-oxosuccinate + NADH + H+ (R04426, EC 1.1.1.85). Catalysed by 3-isopropylmalate dehydrogenase: B4V02_17780. Then: 4-Methyl-2-oxopentanoate + CO2 <=> (2S)-2-Isopropyl-3-oxosuccinate (R01652). Non-enzymatic.

## Fatty acid biosynthesis, initiation (module M00082, complete in this genome)
Step 1: Acetyl-CoA <=> Malonyl-CoA. ATP + Acetyl-CoA + HCO3- <=> ADP + Orthophosphate + Malonyl-CoA (R00742, EC 6.4.1.2). Catalysed by acetyl-CoA carboxylase, biotin carboxylase subunit: B4V02_10020; acetyl-CoA carboxylase carboxyl transferase subunit alpha: B4V02_17080; acetyl-CoA carboxylase carboxyl transferase subunit beta: B4V02_17085; acetyl-CoA carboxylase biotin carboxyl carrier protein: B4V02_10015.
Step 2: Malonyl-CoA <=> Malonyl-[acyl-carrier protein]. Malonyl-CoA + Acyl-carrier protein <=> CoA + Malonyl-[acyl-carrier protein] (R01626, EC 2.3.1.39). Catalysed by [acyl-carrier-protein] S-malonyltransferase: B4V02_13275, B4V02_15540.
Step 3: From the substrate of step 1: Acetyl-CoA <=> Acetyl-[acyl-carrier protein]. Reaction R01624. No gene is listed for this step.
Step 4: Acetyl-[acyl-carrier protein] + Malonyl-[acyl-carrier protein] <=> Acetoacetyl-[acp]. Reaction R04355 (B4V02_15525, B4V02_16030, B4V02_24830), as in step 1 of module M00083.
Alternative to steps 3-4: Acetyl-CoA + Malonyl-[acyl-carrier protein] <=> Acetoacetyl-[acp]. Acetyl-CoA + Malonyl-[acyl-carrier protein] <=> Acetoacetyl-[acp] + CoA + CO2 (R10707, EC 2.3.1.180). Catalysed by 3-oxoacyl-[acyl-carrier-protein] synthase III: B4V02_08985, B4V02_15545, B4V02_21295, B4V02_22670.

## dTDP-L-Rha biosynthesis, Glc-1P => dTDP-L-Rha (module M00793, complete in this genome)
Step 1: D-Glucose 1-phosphate <=> dTDP-glucose. dTTP + D-Glucose 1-phosphate <=> Diphosphate + dTDP-glucose (R02328, EC 2.7.7.24). Catalysed by glucose-1-phosphate thymidylyltransferase: B4V02_02635, B4V02_05155.
Step 2: dTDP-glucose <=> dTDP-4-oxo-6-deoxy-D-glucose. dTDP-glucose <=> dTDP-4-oxo-6-deoxy-D-glucose + H2O (R06513, EC 4.2.1.46). Catalysed by dTDP-glucose 4,6-dehydratase: B4V02_02645.
Step 3: dTDP-4-oxo-6-deoxy-D-glucose <=> dTDP-4-dehydro-beta-L-rhamnose (R06514, EC 5.1.3.13). Catalysed by dTDP-4-dehydrorhamnose 3,5-epimerase: B4V02_02640.
Step 4: dTDP-4-dehydro-beta-L-rhamnose <=> dTDP-L-rhamnose. dTDP-L-rhamnose + NADP+ <=> dTDP-4-dehydro-beta-L-rhamnose + NADPH + H+ (R02777, EC 1.1.1.133). Catalysed by dTDP-4-dehydrorhamnose reductase: B4V02_02650, B4V02_05210.

## Glycogen biosynthesis, glucose-1P => glycogen/starch (module M00854, complete in this genome)
Step 1: D-Glucose 1-phosphate <=> UDP-glucose. UTP + D-Glucose 1-phosphate <=> Diphosphate + UDP-glucose (R00289, EC 2.7.7.9). Catalysed by UTP--glucose-1-phosphate uridylyltransferase: B4V02_02560, B4V02_19300, B4V02_23370.
Step 2: UDP-glucose <=> Amylose. Reaction R00292. No gene is listed for this step.
Step 3: From the substrate of step 1: D-Glucose 1-phosphate <=> ADP-glucose. ATP + D-Glucose 1-phosphate <=> Diphosphate + ADP-glucose (R00948, EC 2.7.7.27). Catalysed by glucose-1-phosphate adenylyltransferase: B4V02_11595, B4V02_14525, B4V02_14530.
Step 4: ADP-glucose <=> Amylose. ADP-glucose + Amylose <=> ADP + Amylose (R02421, EC 2.4.1.21). Catalysed by starch synthase: B4V02_11605.
Step 5: Amylose <=> Starch (R02110, EC 2.4.1.18). Catalysed by 1,4-alpha-glucan branching enzyme: B4V02_11600.

## Lipoic acid biosynthesis, plants and bacteria, octanoyl-ACP => dihydrolipoyl-E2/H (module M00881, complete in this genome)
Step 1: Octanoyl-[acp] <=> [Lipoyl-carrier protein E2]-N6-octanoyl-L-lysine. Octanoyl-[acp] + Lipoyl-carrier protein E2 <=> [Lipoyl-carrier protein E2]-N6-octanoyl-L-lysine + Acyl-carrier protein (R12427, EC 2.3.1.181). Catalysed by lipoyl(octanoyl) transferase: B4V02_10155.
Step 2: [Lipoyl-carrier protein E2]-N6-octanoyl-L-lysine <=> Enzyme N6-(dihydrolipoyl)lysine. [Lipoyl-carrier protein E2]-N6-octanoyl-L-lysine + [Fe-S] cluster scaffold protein carrying a [4Fe-4S]2+ cluster + 2 S-Adenosyl-L-methionine + 2 Reduced [2Fe-2S] ferredoxin + 8 H+ <=> Enzyme N6-(dihydrolipoyl)lysine + [Fe-S] cluster scaffold protein + 2 Hydrogen sulfide + 4 Fe2+ + 2 L-Methionine + 2 5'-Deoxyadenosine + 2 Oxidized [2Fe-2S] ferredoxin (R12423, EC 2.8.1.8). Catalysed by lipoyl synthase: B4V02_04625.
Step 3: From the substrate of step 1: Octanoyl-[acp] <=> [Glycine cleavage system H]-N6-octanoyl-L-lysine. Octanoyl-[acp] + Glycine cleavage system H <=> [Glycine cleavage system H]-N6-octanoyl-L-lysine + Acyl-carrier protein (R12428, EC 2.3.1.181). Catalysed by lipoyl(octanoyl) transferase: B4V02_10155.
Step 4: [Glycine cleavage system H]-N6-octanoyl-L-lysine <=> Dihydrolipoylprotein. [Glycine cleavage system H]-N6-octanoyl-L-lysine + [Fe-S] cluster scaffold protein carrying a [4Fe-4S]2+ cluster + 2 S-Adenosyl-L-methionine + 2 Reduced [2Fe-2S] ferredoxin + 8 H+ <=> Dihydrolipoylprotein + [Fe-S] cluster scaffold protein + 2 Hydrogen sulfide + 4 Fe2+ + 2 L-Methionine + 2 5'-Deoxyadenosine + 2 Oxidized [2Fe-2S] ferredoxin (R12424, EC 2.8.1.8). Catalysed by lipoyl synthase: B4V02_04625.

## Thiamine salvage pathway, HMP/HET => TMP (module M00899, complete in this genome)
Step 1: 5-(2-Hydroxyethyl)-4-methylthiazole <=> 4-Methyl-5-(2-phosphooxyethyl)thiazole. ATP + 5-(2-Hydroxyethyl)-4-methylthiazole <=> ADP + 4-Methyl-5-(2-phosphooxyethyl)thiazole (R04448, EC 2.7.1.50). Catalysed by hydroxyethylthiazole kinase: B4V02_05670.
Step 2: New starting compound: 4-Amino-5-hydroxymethyl-2-methylpyrimidine <=> 4-Amino-2-methyl-5-(phosphooxymethyl)pyrimidine. ATP + 4-Amino-5-hydroxymethyl-2-methylpyrimidine <=> ADP + 4-Amino-2-methyl-5-(phosphooxymethyl)pyrimidine (R03471, EC 2.7.1.49). Catalysed by hydroxymethylpyrimidine/phosphomethylpyrimidine kinase: B4V02_05665.
Step 3: 4-Amino-2-methyl-5-(phosphooxymethyl)pyrimidine <=> 4-Amino-5-hydroxymethyl-2-methylpyrimidine diphosphate. ATP + 4-Amino-2-methyl-5-(phosphooxymethyl)pyrimidine <=> ADP + 4-Amino-5-hydroxymethyl-2-methylpyrimidine diphosphate (R04509, EC 2.7.4.7). Catalysed by hydroxymethylpyrimidine/phosphomethylpyrimidine kinase: B4V02_05665.
Step 4: 4-Amino-5-hydroxymethyl-2-methylpyrimidine diphosphate + 4-Methyl-5-(2-phosphooxyethyl)thiazole <=> Thiamin monophosphate. 4-Amino-5-hydroxymethyl-2-methylpyrimidine diphosphate + 4-Methyl-5-(2-phosphooxyethyl)thiazole <=> Diphosphate + Thiamin monophosphate (R03223, EC 2.5.1.3). Catalysed by thiamine-phosphate pyrophosphorylase: B4V02_05660.

## Serine biosynthesis, glycerate-3P => serine (module M00020, complete in this genome)
Step 1: 3-Phospho-D-glycerate <=> 3-Phosphonooxypyruvate. 3-Phospho-D-glycerate + NAD+ <=> 3-Phosphonooxypyruvate + NADH + H+ (R01513, EC 1.1.1.95). Catalysed by D-3-phosphoglycerate dehydrogenase / 2-oxoglutarate reductase: B4V02_10340.
Step 2: 3-Phosphonooxypyruvate <=> O-Phospho-L-serine. O-Phospho-L-serine + 2-Oxoglutarate <=> 3-Phosphonooxypyruvate + L-Glutamate (R04173, EC 2.6.1.52). Catalysed by phosphoserine aminotransferase: B4V02_17535.
Step 3: O-Phospho-L-serine <=> L-Serine. O-Phospho-L-serine + H2O <=> L-Serine + Orthophosphate (R00582, EC 3.1.3.3). Catalysed by phosphoserine phosphatase: B4V02_11340.

## C10-C20 isoprenoid biosynthesis, bacteria (module M00364, complete in this genome)
Step 1: Dimethylallyl diphosphate + Isopentenyl diphosphate <=> Geranyl diphosphate. Dimethylallyl diphosphate + Isopentenyl diphosphate <=> Diphosphate + Geranyl diphosphate (R01658, EC 2.5.1.1). Catalysed by geranylgeranyl diphosphate synthase, type II: B4V02_10060.
Step 2: Geranyl diphosphate + Isopentenyl diphosphate <=> trans,trans-Farnesyl diphosphate. Geranyl diphosphate + Isopentenyl diphosphate <=> Diphosphate + trans,trans-Farnesyl diphosphate (R02003, EC 2.5.1.10). Catalysed by geranylgeranyl diphosphate synthase, type II: B4V02_10060.
Step 3: trans,trans-Farnesyl diphosphate + Isopentenyl diphosphate <=> Geranylgeranyl diphosphate. trans,trans-Farnesyl diphosphate + Isopentenyl diphosphate <=> Diphosphate + Geranylgeranyl diphosphate (R02061, EC 2.5.1.29). Catalysed by geranylgeranyl diphosphate synthase, type II: B4V02_10060.

## Proline biosynthesis, glutamate => proline (module M00015, complete in this genome)
Step 1: L-Glutamate <=> L-Glutamyl 5-phosphate. ATP + L-Glutamate <=> ADP + L-Glutamyl 5-phosphate (R00239, EC 2.7.2.11). Catalysed by glutamate 5-kinase: B4V02_10825.
Step 2: L-Glutamyl 5-phosphate <=> L-Glutamate 5-semialdehyde. L-Glutamate 5-semialdehyde + Orthophosphate + NADP+ <=> L-Glutamyl 5-phosphate + NADPH + H+ (R03313, EC 1.2.1.41). Catalysed by glutamate-5-semialdehyde dehydrogenase: B4V02_10820.
Step 3: L-Glutamate 5-semialdehyde <=> (S)-1-Pyrroline-5-carboxylate. L-Glutamate 5-semialdehyde <=> (S)-1-Pyrroline-5-carboxylate + H2O (R03314). Non-enzymatic.
Step 4: (S)-1-Pyrroline-5-carboxylate <=> L-Proline. L-Proline + NADP+ <=> (S)-1-Pyrroline-5-carboxylate + NADPH + H+ (R01251, EC 1.5.1.2). Catalysed by pyrroline-5-carboxylate reductase: B4V02_08075, B4V02_10815.

## Pyruvate oxidation, pyruvate => acetyl-CoA (module M00307, complete in this genome)
Step 1: Pyruvate + Thiamin diphosphate => 2-(alpha-Hydroxyethyl)thiamine diphosphate. Pyruvate + Thiamin diphosphate <=> 2-(alpha-Hydroxyethyl)thiamine diphosphate + CO2 (R00014, EC 1.2.4.1, 2.2.1.6). Catalysed by pyruvate dehydrogenase E1 component subunit alpha: B4V02_11505; pyruvate dehydrogenase E1 component subunit beta: B4V02_11510; acetolactate synthase I/II/III large subunit: B4V02_14590, B4V02_17800, B4V02_24835; acetolactate synthase I/III small subunit: B4V02_17795.
